Glycerolipid metabolism in Prevotella sp. CAG:1124 (metagenomic species pangenome msp_0568)
Subsystem of Gut microbiome atlas model msp_0568, a genome-scale metabolic model of Prevotella sp. CAG:1124 (metagenomic species pangenome msp_0568). It holds 10 reactions.
The model file names no subsystems; reactions are grouped by the subsystem or pathway that their identifiers have in BiGG, VMH, KEGG or MetaCyc, so a group may be only a fragment of its pathway.

1. Glycerol:NAD+ oxidoreductase (rxn00763), EC 1.1.1.1, 1.1.1.2, 1.1.1.21, 1.1.1.72
   NADH + H+ + D-Glyceraldehyde → NAD + Glycerol  (cytosol)

2. ATP:glycerol 3-phosphotransferase (rxn00615), EC 2.7.1.30
   ATP + Glycerol → ADP + Glycerol-3-phosphate  (cytosol)

3. Glycerol:NADP+ oxidoreductase (rxn00765), EC 1.1.1.1, 1.1.1.2, 1.1.1.21, 1.1.1.72
   NADPH + H+ + D-Glyceraldehyde → NADP + Glycerol  (cytosol)

4. 1-acylglycerol-3-phosphate O-acyltransferase (rxn06140), EC 2.3.1.51
   1-Acyl-sn-glycerol 3-phosphate + Acyl-CoA → CoA + 1,2-diacyl-sn-glycerol 3-phosphate  (cytosol)

5. Phosphatidylglycerol:membrane-derived-oligosaccharide-D-glucose (rxn06850), EC 2.7.8.20
   Phosphatidylglycerol + Diglucosyl-diacylglycerol ⇌ 1,2-Diacyl-sn-glycerol + Glycerophosphoglycoglycerolipid  (cytosol)

6. ATP:1,2-diacylglycerol 3-phosphotransferase (rxn06139), EC 2.7.1.107
   ATP + 1,2-Diacyl-sn-glycerol → ADP + 1,2-diacyl-sn-glycerol 3-phosphate  (cytosol)

7. 1,2-Diacyl-sn-glycerol acylhydrolase (rxn06217), EC 3.1.1.3, 3.1.1.79
   H2O + 1,2-Diacyl-sn-glycerol → Carboxylic acid + H+ + Glyceride  (cytosol)

8. Glycerol-ester acylhydrolase (rxn00983), EC 3.1.1.23, 3.1.1.79
   H2O + Glyceride → Carboxylic acid + H+ + Glycerol  (cytosol)

9. UDP-sulfoquinovose:diacylglycerol alpha-D-sulfoquinovosyltransferase (rxn07172), EC 2.4.1.-
   UDP-6-sulfoquinovose + 1,2-Diacyl-sn-glycerol ⇌ UDP + SQDG  (cytosol)

10. Digalactosyl-diacylglycerol galactohydrolase (rxn11609), EC 3.2.1.22
   H2O + DGDG → Galactose + MGDG  (cytosol)